Outer Membrane Porin in an organism or community that the file does not name
Subsystem of iPC815 (SBRG/bigg_models_data), a genome-scale metabolic model of an organism or community that the file does not name. It holds 245 reactions and 1 gene.

- (R)-Propane-1;2-diol [extracellular] ⇌ (R)-Propane-1;2-diol [periplasm]. (R)-Propane-1;2-diol transport via diffusion (extracellular to periplasm), encoded by YPO1222.
- (S)-Propane-1;2-diol [extracellular] ⇌ (S)-Propane-1;2-diol [periplasm]. (S)-Propane-1;2-diol transport via diffusion (extracellular to periplasm), encoded by YPO1222.
- 2;3-Cyclic AMP [extracellular] ⇌ 2;3-Cyclic AMP [periplasm]. 23cAMP transport via diffusion (extracellular to periplasm), encoded by YPO1222.
- 2;3-Cyclic CMP [extracellular] ⇌ 2;3-Cyclic CMP [periplasm]. 23cCMP transport via diffusion (extracellular to periplasm), encoded by YPO1222.
- 2;3-Cyclic GMP [extracellular] ⇌ 2;3-Cyclic GMP [periplasm]. 23cGMP transport via diffusion (extracellular to periplasm), encoded by YPO1222.
- 2;3-Cyclic UMP [extracellular] ⇌ 2;3-Cyclic UMP [periplasm]. 23cUMP transport via diffusion (extracellular to periplasm), encoded by YPO1222.
- 2;3-diaminopropionate [extracellular] ⇌ 2;3-diaminopropionate [periplasm]. 2;3-diaminopropionate transport via diffusion, encoded by YPO1222.
- meso-2;6-Diaminoheptanedioate [extracellular] ⇌ meso-2;6-Diaminoheptanedioate [periplasm]. meso-2;6-Diaminoheptanedioate transport via diffusion (extracellular to periplasm), encoded by YPO1222.
- 3;4-Dihydroxyphenylacetaldehyde [extracellular] ⇌ 3;4-Dihydroxyphenylacetaldehyde [periplasm]. dihydroxyphenylacetaldehyde transport via diffusion (extracellular to periplasm), encoded by YPO1222.
- 3-AMP [extracellular] ⇌ 3-AMP [periplasm]. 3AMP transport via diffusion (extracellular to periplasm), encoded by YPO1222.
- 3-cmp [extracellular] ⇌ 3-cmp [periplasm]. 3CMP transport via diffusion (extracellular to periplasm), encoded by YPO1222.
- 3-GMP [extracellular] ⇌ 3-GMP [periplasm]. 3GMP transport via diffusion (extracellular to periplasm), encoded by YPO1222.
- L-alanine-D-glutamate-meso-2;6-diaminoheptanedioate [extracellular] ⇌ L-alanine-D-glutamate-meso-2;6-diaminoheptanedioate [periplasm]. LalaDgluMdap (tripeptide) transport via diffusion (extracellular to periplasm), encoded by YPO1222.
- 3-UMP [extracellular] ⇌ 3-UMP [periplasm]. 3UMP transport via diffusion (extracellular to periplasm), encoded by YPO1222.
- 4-Hydroxyphenylacetaldehyde [extracellular] ⇌ 4-Hydroxyphenylacetaldehyde [periplasm]. 4-hydroxyphenylacetaldehyde transport via diffusion (extracellular to periplasm), encoded by YPO1222.
- L-alanine-D-glutamate-meso-2;6-diaminoheptanedioate-D-alanine [extracellular] ⇌ L-alanine-D-glutamate-meso-2;6-diaminoheptanedioate-D-alanine [periplasm]. LalaDgluMdapDala (pentapeptide) transport via diffusion (extracellular to periplasm), encoded by YPO1222.
- 5-Dehydro-D-gluconate [extracellular] ⇌ 5-Dehydro-D-gluconate [periplasm]. 5-Dehydro-D-gluconate transport via diffusion (extracellular to periplasm), encoded by YPO1222.
- 4-Aminobutanoate [extracellular] ⇌ 4-Aminobutanoate [periplasm]. 4-aminobutyrate transport via diffusion (extracellular to periplasm), encoded by YPO1222.
- Acetoacetate [extracellular] ⇌ Acetoacetate [periplasm]. acetoacetate transport via diffusion (extracellular to periplasm), encoded by YPO1222.
- acetaldehyde [extracellular] ⇌ acetaldehyde [periplasm]. acetaldehyde transport via diffusion (extracellular to periplasm), encoded by YPO1222.
- N-Acetyl-D-galactosamine 1-phosphate [extracellular] ⇌ N-Acetyl-D-galactosamine 1-phosphate [periplasm]. N-acetyl-D-galactosamine 1-phosphate transport via diffusion (extracellular to periplasm), encoded by YPO1222.
- N-Acetyl-D-galactosamine [extracellular] ⇌ N-Acetyl-D-galactosamine [periplasm]. N-acetyl-D-galactosamine transport via diffusion (extracellular to periplasm), encoded by YPO1222.
- N-Acetyl-D-glucosamine 1-phosphate [extracellular] ⇌ N-Acetyl-D-glucosamine 1-phosphate [periplasm]. N-acetyl-D-glucosamine 1-phosphate transport via diffusion (extracellular to periplasm), encoded by YPO1222.
- N-Acetyl-D-glucosamine [extracellular] ⇌ N-Acetyl-D-glucosamine [periplasm]. N-Acetyl-D-glucosamine transport via diffusion (extracellular to periplasm), encoded by YPO1222.
- N-Acetyl-D-mannosamine [extracellular] ⇌ N-Acetyl-D-mannosamine [periplasm]. N-acetyl-D-mannosamine transport via diffusion (extracellular to periplasm), encoded by YPO1222.
- N-Acetylmuramate [extracellular] → N-Acetylmuramate [periplasm]. N-acetylmuramate transport via diffusion (extracellular to periplasm), encoded by YPO1222.
- O-Acetyl-L-serine [extracellular] ⇌ O-Acetyl-L-serine [periplasm]. O-Acetyl-L-serine transport via diffusion (extracellular to periplasm), encoded by YPO1222.
- Acetate [extracellular] ⇌ Acetate [periplasm]. Acetate transport via diffusion (extracellular to periplasm), encoded by YPO1222.
- Adenine [extracellular] ⇌ Adenine [periplasm]. adenine transport via diffusion (extracellular to periplasm), encoded by YPO1222.
- agmatine [extracellular] ⇌ agmatine [periplasm]. agmatine transport via diffusion (extracellular to periplasm), encoded by YPO1222.
- 2-Oxoglutarate [extracellular] ⇌ 2-Oxoglutarate [periplasm]. alpha-ketoglutarate transport via diffusion (extracellular to periplasm), encoded by YPO1222.
- D-Alanyl-D-alanine [extracellular] ⇌ D-Alanyl-D-alanine [periplasm]. D-alanyl-D-alanine (DalaDala) transport via diffusion (extracellular to periplasm), encoded by YPO1222.
- L-Alanine [extracellular] ⇌ L-Alanine [periplasm]. L-alanine transport via diffusion (extracellular to periplasm), encoded by YPO1222.
- D-Allose [extracellular] ⇌ D-Allose [periplasm]. Allose transport via diffusion (extracellular to periplasm), encoded by YPO1222.
- Allantoin [extracellular] ⇌ Allantoin [periplasm]. allantoin transport via diffusion (extracellular to periplasm), encoded by YPO1222.
- AMP [extracellular] ⇌ AMP [periplasm]. AMP transport via diffusion (extracellular to periplasm), encoded by YPO1222.
- N-Acetyl-D-glucosamine(anhydrous)N-Acetylmuramic acid [extracellular] ⇌ N-Acetyl-D-glucosamine(anhydrous)N-Acetylmuramic acid [periplasm]. GlcNAc-anhMurNAc transport via diffusion (extracellular to periplasm), encoded by YPO1222.
- L-Arabinose [extracellular] ⇌ L-Arabinose [periplasm]. L-arabinose transport via diffusion (extracellular to periplasm), encoded by YPO1222.
- L-arginine [extracellular] ⇌ L-arginine [periplasm]. L-arginine transport via diffusion (extracellular to periplasm), encoded by YPO1222.
- L-Ascorbate [extracellular] ⇌ L-Ascorbate [periplasm]. L-ascorbate transport via diffusion (extracellular to periplasm), encoded by YPO1222.
- L-Asparagine [extracellular] ⇌ L-Asparagine [periplasm]. L-asparagine transport via diffusion (extracellular to periplasm), encoded by YPO1222.
- arsenite [extracellular] ⇌ arsenite [periplasm]. arsenite transport via diffusion (extracellular to periplasm), encoded by YPO1222.
- L-Aspartate [extracellular] ⇌ L-Aspartate [periplasm]. L-aspartate transport via diffusion (extracellular to periplasm), encoded by YPO1222.
- beta-Alanine [extracellular] ⇌ beta-Alanine [periplasm]. beta-alanine transport via diffusion (extracellular to periplasm), encoded by YPO1222.
- butanesulfonate [extracellular] ⇌ butanesulfonate [periplasm]. butanesulfonate transport via diffusion (extracellular to periplasm), encoded by YPO1222.
- Butyrate (n-C4:0) [extracellular] ⇌ Butyrate (n-C4:0) [periplasm]. Butyrate transport via diffusion (extracellular to periplasm), encoded by YPO1222.
- Calcium [extracellular] ⇌ Calcium [periplasm]. calcium (Ca+2) transport via diffusion (extracellular to periplasm) (EC 3.6.3.8), encoded by YPO1222.
- Cadmium [extracellular] ⇌ Cadmium [periplasm]. cadmium (Cd+2) transport via diffusion (extracellular to periplasm), encoded by YPO1222.
- Cys-Gly [extracellular] ⇌ Cys-Gly [periplasm]. L-Cysteinylglycine transport via diffusion (extracellular to periplasm), encoded by YPO1222.
- Choline [extracellular] ⇌ Choline [periplasm]. choline transport via diffusion (extracellular to periplasm), encoded by YPO1222.
- Citrate [extracellular] ⇌ Citrate [periplasm]. citrate transport via diffusion (extracellular to periplasm), encoded by YPO1222.
- Chloride [extracellular] ⇌ Chloride [periplasm]. chloride (Cl-1) transport via diffusion (extracellular to periplasm), encoded by YPO1222.
- CMP [extracellular] ⇌ CMP [periplasm]. CMP transport via diffusion (extracellular to periplasm), encoded by YPO1222.
- CO2 [extracellular] ⇌ CO2 [periplasm]. CO2 transport via diffusion (extracellular to periplasm), encoded by YPO1222.
- Co2+ [extracellular] ⇌ Co2+ [periplasm]. cobalt (Co+2) transport via diffusion (extracellular to periplasm), encoded by YPO1222.
- L-Carnitine [extracellular] ⇌ L-Carnitine [periplasm]. L-carnitine transport via diffusion (extracellular to periplasm), encoded by YPO1222.
- Cytosine [extracellular] ⇌ Cytosine [periplasm]. cytosine transport via diffusion (extracellular to periplasm), encoded by YPO1222.
- Cu2+ [extracellular] ⇌ Cu2+ [periplasm]. copper (Cu+2) transport via diffusion (extracellular to periplasm), encoded by YPO1222.
- Cu+ [extracellular] ⇌ Cu+ [periplasm]. copper (Cu+1) transport via diffusion (extracellular to periplasm), encoded by YPO1222.
- Hydrogen cyanide [extracellular] ⇌ Hydrogen cyanide [periplasm]. Cyanide transport via diffusion (extracellular to periplasm), encoded by YPO1222.
- Cyanate [extracellular] ⇌ Cyanate [periplasm]. Cyanate transport via diffusion (extracellular to periplasm), encoded by YPO1222.
- D-Cysteine [extracellular] ⇌ D-Cysteine [periplasm]. D-cysteine transport via diffusion (extracellular to periplasm), encoded by YPO1222.
- L-Cysteine [extracellular] ⇌ L-Cysteine [periplasm]. L-cysteine transport via diffusion (extracellular to periplasm), encoded by YPO1222.
- Cytidine [extracellular] ⇌ Cytidine [periplasm]. cytidine transport via diffusion (extracellular to periplasm), encoded by YPO1222.
- D-Alanine [extracellular] ⇌ D-Alanine [periplasm]. D-Alanine transport via diffusion (extracellular to periplasm), encoded by YPO1222.
- dAMP [extracellular] ⇌ dAMP [periplasm]. dAMP transport via diffusion (extracellular to periplasm), encoded by YPO1222.
- 1;5-Diaminopentane [extracellular] ⇌ 1;5-Diaminopentane [periplasm]. 1;5-Diaminopentane transport via diffusion (extracellular to periplasm), encoded by YPO1222.
- Decanoate (n-C10:0) [extracellular] ⇌ Decanoate (n-C10:0) [periplasm]. Decanoate transport via diffusion (extracellular to periplasm), encoded by YPO1222.
- dCMP [extracellular] ⇌ dCMP [periplasm]. dCMP transport via diffusion (extracellular to periplasm), encoded by YPO1222.
- 2-Dehydro-3-deoxy-D-gluconate [extracellular] ⇌ 2-Dehydro-3-deoxy-D-gluconate [periplasm]. 2-dehydro-3-deoxy-D-gluconate transport via diffusion (extracellular to periplasm), encoded by YPO1222.
- dGMP [extracellular] ⇌ dGMP [periplasm]. dGMP transport via diffusion (extracellular to periplasm), encoded by YPO1222.
- Deoxyguanosine [extracellular] ⇌ Deoxyguanosine [periplasm]. deoxyguanosine transport via diffusion (extracellular to periplasm), encoded by YPO1222.
- Dihydroxyacetone [extracellular] ⇌ Dihydroxyacetone [periplasm]. Dihydroxyacetone transport via diffusion (extracellular to periplasm), encoded by YPO1222.
- dIMP [extracellular] ⇌ dIMP [periplasm]. dIMP transport via diffusion (extracellular to periplasm), encoded by YPO1222.
- Deoxyinosine [extracellular] ⇌ Deoxyinosine [periplasm]. deoxyinosine transport via diffusion (extracellular to periplasm), encoded by YPO1222.
- D-Lactate [extracellular] ⇌ D-Lactate [periplasm]. D-lactate transport via diffusion (extracellular to periplasm), encoded by YPO1222.
- Dimethyl sulfoxide [extracellular] ⇌ Dimethyl sulfoxide [periplasm]. Dimethyl sulfoxide transport via diffusion (extracellular to periplasm), encoded by YPO1222.
- Dimethyl sulfide [extracellular] ⇌ Dimethyl sulfide [periplasm]. Dimethyl sulfide transport via diffusion (extracellular to periplasm), encoded by YPO1222.
- Dopamine [extracellular] ⇌ Dopamine [periplasm]. dopamine transport via diffusion (extracellular to periplasm), encoded by YPO1222.
- D-Serine [extracellular] ⇌ D-Serine [periplasm]. D-serine transport via diffusion (extracellular to periplasm), encoded by YPO1222.
- dTMP [extracellular] ⇌ dTMP [periplasm]. dTMP transport via diffusion (extracellular to periplasm), encoded by YPO1222.
- dUMP [extracellular] ⇌ dUMP [periplasm]. dUMP transport via diffusion (extracellular to periplasm), encoded by YPO1222.
- Ethanolamine [extracellular] ⇌ Ethanolamine [periplasm]. ethanolamine transport via diffusion (extracellular), encoded by YPO1222.
- ethanesulfonate [extracellular] ⇌ ethanesulfonate [periplasm]. ethanesulfonate transport via diffusion (extracellular to periplasm), encoded by YPO1222.
- Ethanol [extracellular] ⇌ Ethanol [periplasm]. ethanol transport via diffusion (extracellular to periplasm), encoded by YPO1222.
- D-Fructose 6-phosphate [extracellular] ⇌ D-Fructose 6-phosphate [periplasm]. fructose 6-phosphate transport via diffusion (extracellular to periplasm), encoded by YPO1222.
- Formaldehyde [extracellular] ⇌ Formaldehyde [periplasm]. formaldehyde transport via diffusion (extracellular to periplasm), encoded by YPO1222.
- Fe2+ [extracellular] ⇌ Fe2+ [periplasm]. iron (II) transport via diffusion (extracellular to periplasm), encoded by YPO1222.
- Fe3+ [extracellular] ⇌ Fe3+ [periplasm]. iron (III) transport via diffusion (extracellular to periplasm), encoded by YPO1222.
- Formate [extracellular] ⇌ Formate [periplasm]. formate transport via diffusion (extracellular to periplasm), encoded by YPO1222.
- fructoselysine [extracellular] ⇌ fructoselysine [periplasm]. fructoselysine transporter via diffusion (extracellular), encoded by YPO1222.
- D-Fructose [extracellular] ⇌ D-Fructose [periplasm]. D-fructose transport via diffusion (extracellular to periplasm), encoded by YPO1222.
- D-Fructuronate [extracellular] ⇌ D-Fructuronate [periplasm]. D-fructuronate transport via diffusion (extracellular), encoded by YPO1222.
- L-Fucose [extracellular] ⇌ L-Fucose [periplasm]. L-fucose transport via diffusion (extracellular to periplasm), encoded by YPO1222.
- Fumarate [extracellular] ⇌ Fumarate [periplasm]. Fumarate transport via diffusion (extracellular to periplasm), encoded by YPO1222.
- D-Glucose 1-phosphate [extracellular] ⇌ D-Glucose 1-phosphate [periplasm]. D-glucose 1-phosphate transport via diffusion, encoded by YPO1222.
- sn-Glycero-3-phosphocholine [extracellular] ⇌ sn-Glycero-3-phosphocholine [periplasm]. glycero-3-phosphocholine transport via diffusion (extracellular to periplasm), encoded by YPO1222.
- sn-Glycero-3-phosphoethanolamine [extracellular] ⇌ sn-Glycero-3-phosphoethanolamine [periplasm]. glycero-3-phosphoethanolamine transport via diffusion (extracellular to periplasm), encoded by YPO1222.
- Glycerophosphoglycerol [extracellular] ⇌ Glycerophosphoglycerol [periplasm]. glycerophoglycerol transport via diffusion (extracellular to periplasm), encoded by YPO1222.
- sn-Glycero-3-phospho-1-inositol [extracellular] ⇌ sn-Glycero-3-phospho-1-inositol [periplasm]. glycero-3-phospho-1-inositol transport via diffusion (extracellular to periplasm), encoded by YPO1222.
- Glycerophosphoserine [extracellular] ⇌ Glycerophosphoserine [periplasm]. glycerophosphserine transport via diffusion (extracellular to periplasm), encoded by YPO1222.
- D-Glucose 6-phosphate [extracellular] ⇌ D-Glucose 6-phosphate [periplasm]. glucose 6-phosphate transport via diffusion (extracellular to periplasm), encoded by YPO1222.
- alpha-D-Galactose 1-phosphate [extracellular] ⇌ alpha-D-Galactose 1-phosphate [periplasm]. D-galactose 1-phosphate transport via diffusion (extracellular to periplasm), encoded by YPO1222.
- beta D-Galactose [extracellular] ⇌ beta D-Galactose [periplasm]. beta D-galactose transport via diffusion (extracellular to periplasm), encoded by YPO1222.
- L-Galactonate [extracellular] ⇌ L-Galactonate [periplasm]. L-galactonate transport via diffusion (extracellular to periplasm), encoded by YPO1222.
- D-Galactonate [extracellular] ⇌ D-Galactonate [periplasm]. D-galactonate transport via diffusion (extracellular to periplasm), encoded by YPO1222.
- D-Galactarate [extracellular] ⇌ D-Galactarate [periplasm]. D-galactarte transport via diffusion (extracellular to periplasm), encoded by YPO1222.
- D-Galactose [extracellular] ⇌ D-Galactose [periplasm]. D-galactose transport via diffusion (extracellular to periplasm), encoded by YPO1222.
- Galactitol [extracellular] ⇌ Galactitol [periplasm]. Galactitol transport via diffusion (extracellular to periplasm), encoded by YPO1222.
- D-Galacturonate [extracellular] ⇌ D-Galacturonate [periplasm]. D-galacturonate transport via diffusion (extracellular to periplasm), encoded by YPO1222.
- D-Glucosamine 6-phosphate [extracellular] ⇌ D-Glucosamine 6-phosphate [periplasm]. D-glucosamine 6-phosphate transport via diffusion (extracellular to periplasm), encoded by YPO1222.
- D-Glucosamine [extracellular] ⇌ D-Glucosamine [periplasm]. D-glucosamine transport via diffusion (extracellular to periplasm), encoded by YPO1222.
- gamma-butyrobetaine [extracellular] ⇌ gamma-butyrobetaine [periplasm]. gamma-butyrobetaine transport via diffusion (extracellular to periplasm), encoded by YPO1222.
- GDP [extracellular] ⇌ GDP [periplasm]. GDP transport via diffusion (extracellular to periplasm), encoded by YPO1222.
- D-Gluconate [extracellular] ⇌ D-Gluconate [periplasm]. D-gluconate transport via diffusion (extracellular to periplasm), encoded by YPO1222.
- D-Glucarate [extracellular] ⇌ D-Glucarate [periplasm]. D-glucarate transport via diffusion (extracellular to periplasm), encoded by YPO1222.
- D-Glucose [extracellular] ⇌ D-Glucose [periplasm]. glucose transport via diffusion (extracellular to periplasm), encoded by YPO1222.
- D-Glucuronate 1-phosphate [extracellular] ⇌ D-Glucuronate 1-phosphate [periplasm]. D-glucuronate 1-phosphate transport via diffusion (extracellular to periplasm), encoded by YPO1222.
- D-Glucuronate [extracellular] ⇌ D-Glucuronate [periplasm]. D-glucuronat transport via diffusion (extracellular to periplasm), encoded by YPO1222.
- L-Glutamine [extracellular] ⇌ L-Glutamine [periplasm]. L-glutamine transport via diffusion (extracellular to periplasm), encoded by YPO1222.
- L-Glutamate [extracellular] ⇌ L-Glutamate [periplasm]. L-glutamate transport via diffusion (extracellular to periplasm), encoded by YPO1222.
- D-Glyceraldehyde [extracellular] ⇌ D-Glyceraldehyde [periplasm]. Glyceraldehyde transport via diffusion (extracellular to periplasm), encoded by YPO1222.
- Glycine betaine [extracellular] ⇌ Glycine betaine [periplasm]. Glycine betaine transport via diffusion (extracellular to periplasm), encoded by YPO1222.
- Glycerol 2-phosphate [extracellular] ⇌ Glycerol 2-phosphate [periplasm]. Glycerol-2-phosphate transport via diffusion (extracellular to periplasm), encoded by YPO1222.
- Glycerol 3-phosphate [extracellular] ⇌ Glycerol 3-phosphate [periplasm]. Glycerol-3-phosphate transport via diffusion (extracellular to periplasm), encoded by YPO1222.
- (R)-Glycerate [extracellular] ⇌ (R)-Glycerate [periplasm]. D-glycerate transport via diffusion (extracellular to periplasm), encoded by YPO1222.
- Glycolate [extracellular] ⇌ Glycolate [periplasm]. glycolate transport via diffusion (extracellular to periplasm), encoded by YPO1222.
- Glycerol [extracellular] ⇌ Glycerol [periplasm]. glycerol transport via diffusion (extracellular to periplasm), encoded by YPO1222.
- Glycine [extracellular] ⇌ Glycine [periplasm]. Glycine transport via diffusion (extracellular to periplasm), encoded by YPO1222.
- GMP [extracellular] ⇌ GMP [periplasm]. GMP transport via diffusion (extracellular to periplasm), encoded by YPO1222.
- Guanosine [extracellular] ⇌ Guanosine [periplasm]. guanosine transport via diffusion (extracellular to periplasm), encoded by YPO1222.
- Oxidized glutathione [extracellular] ⇌ Oxidized glutathione [periplasm]. glutathione (ox) transport via diffusion (extracellular to periplasm), encoded by YPO1222.
- (reduced) Glutathione [extracellular] ⇌ (reduced) Glutathione [periplasm]. glutathione transport via diffusion (extracellular to periplasm), encoded by YPO1222.
- GTP [extracellular] ⇌ GTP [periplasm]. GTP transport via diffusion (extracellular to periplasm), encoded by YPO1222.
- Hydrogen peroxide [extracellular] ⇌ Hydrogen peroxide [periplasm]. hydrogen peroxide transport via diffusion (external), encoded by YPO1222.
- Hydrogen sulfide [extracellular] ⇌ Hydrogen sulfide [periplasm]. h2s transport via diffusion (extracellular to periplasm), encoded by YPO1222.
- H2 [extracellular] ⇌ H2 [periplasm]. hydrogen transport via diffusion (extracellular to periplasm), encoded by YPO1222.
- 3-hydroxycinnamic acid [extracellular] ⇌ 3-hydroxycinnamic acid [periplasm]. 3-hydroxycinnamic acid transport via diffusion (extracellular to periplasm), encoded by YPO1222.
- Hg2+ [extracellular] ⇌ Hg2+ [periplasm]. mercury (Hg+2) transport via diffusion (extracellular to periplasm), encoded by YPO1222.
- L-Histidine [extracellular] ⇌ L-Histidine [periplasm]. L-histidine transport via diffusion (extracellular to periplasm), encoded by YPO1222.
- L-Homoserine [extracellular] ⇌ L-Homoserine [periplasm]. L-homoserine transport via diffusion (extracellular to periplasm), encoded by YPO1222.
- 3-(3-hydroxy-phenyl)propionate [extracellular] ⇌ 3-(3-hydroxy-phenyl)propionate [periplasm]. 3-(3-hydroxyphenyl)propionate transport via diffusion (extracellular to periplasm), encoded by YPO1222.
- H+ [extracellular] ⇌ H+ [periplasm]. proton transport via diffusion (extracellular to periplasm), encoded by YPO1222.
- Hexanoate (n-C6:0) [extracellular] ⇌ Hexanoate (n-C6:0) [periplasm]. Hexanoate transport via diffusion (extracellular to periplasm), encoded by YPO1222.
- Hypoxanthine [extracellular] ⇌ Hypoxanthine [periplasm]. Hypoxanthine transport via diffusion (extracellular to periplasm), encoded by YPO1222.
- L-Idonate [extracellular] ⇌ L-Idonate [periplasm]. L-idonate transport via diffusion (extracellular to periplasm), encoded by YPO1222.
- L-Isoleucine [extracellular] ⇌ L-Isoleucine [periplasm]. L-isoleucine transport via diffusion (extracellular to periplasm), encoded by YPO1222.
- IMP [extracellular] ⇌ IMP [periplasm]. IMP transport via diffusion (extracellular to periplasm), encoded by YPO1222.
- Indole [extracellular] ⇌ Indole [periplasm]. Indole transport via diffusion (extracellular to periplasm), encoded by YPO1222.
- myo-Inositol [extracellular] ⇌ myo-Inositol [periplasm]. inositol transport via diffusion (extracellular to periplasm), encoded by YPO1222.
- Isethionic acid [extracellular] ⇌ Isethionic acid [periplasm]. isethionate transport via diffusion (extracellular to periplasm), encoded by YPO1222.
- potassium [extracellular] ⇌ potassium [periplasm]. potassium transport via diffusion (extracellular to periplasm), encoded by YPO1222.
- Lactose [extracellular] ⇌ Lactose [periplasm]. Lactose transport via diffusion (extracellular to periplasm), encoded by YPO1222.
- L-Leucine [extracellular] ⇌ L-Leucine [periplasm]. L-leucine transport via diffusion (extracellular to periplasm), encoded by YPO1222.
- L-Lactate [extracellular] ⇌ L-Lactate [periplasm]. L-lactate transport via diffusion (extracellular to periplasm), encoded by YPO1222.
- L-Lysine [extracellular] ⇌ L-Lysine [periplasm]. L-lysine transport via diffusion (extracellular to periplasm), encoded by YPO1222.
- L-Lyxose [extracellular] ⇌ L-Lyxose [periplasm]. L-Lyxose transport via diffusion (extracellular to periplasm), encoded by YPO1222.
- D-Malate [extracellular] ⇌ D-Malate [periplasm]. D-Malate transport via diffusion (extracellular to periplasm), encoded by YPO1222.
- L-Malate [extracellular] ⇌ L-Malate [periplasm]. Malate transport via diffusion (extracellular to periplasm), encoded by YPO1222.
- D-Mannose 6-phosphate [extracellular] ⇌ D-Mannose 6-phosphate [periplasm]. Mannose 6-phosphate transport via diffusion (extracellular to periplasm), encoded by YPO1222.
- 2(alpha-D-Mannosyl)-D-glycerate [extracellular] ⇌ 2(alpha-D-Mannosyl)-D-glycerate [periplasm]. 2-O-alpha-mannosyl-D-glycerate transport via diffusion (extracellular to periplasm), encoded by YPO1222.
- D-Mannose [extracellular] ⇌ D-Mannose [periplasm]. D-mannose transport via diffusion (extracellular to periplasm), encoded by YPO1222.
- Melibiose [extracellular] ⇌ Melibiose [periplasm]. melibiose transport via diffusion (extracellular to periplasm), encoded by YPO1222. Closed in the default model.
- D-Methionine [extracellular] ⇌ D-Methionine [periplasm]. D-methionine transport via diffusion (extracellular to periplasm), encoded by YPO1222.
- L-Methionine Sulfoxide [extracellular] ⇌ L-Methionine Sulfoxide [periplasm]. L-methionine S-oxide diffusion (extracellular), encoded by YPO1222.
- L-methionine-R-sulfoxide [extracellular] ⇌ L-methionine-R-sulfoxide [periplasm]. L-methionine R-oxide diffusion (extracellular), encoded by YPO1222.
- L-Methionine [extracellular] ⇌ L-Methionine [periplasm]. L-methionine transport via diffusion (extracellular to periplasm), encoded by YPO1222.
- magnesium [extracellular] ⇌ magnesium [periplasm]. magnesium (Mg+2) transport via diffusion (extracellular to periplasm), encoded by YPO1222.
- S-Methyl-L-methionine [extracellular] ⇌ S-Methyl-L-methionine [periplasm]. S-methyl-L-methionine transport via diffusion (extracellular to periplasm), encoded by YPO1222.
- D-Mannitol [extracellular] ⇌ D-Mannitol [periplasm]. mannitol transport via diffusion (extracellular to periplasm), encoded by YPO1222.
- Mn2+ [extracellular] ⇌ Mn2+ [periplasm]. Manganese (Mn+2) transport via diffusion (extracellular to periplasm), encoded by YPO1222.
- Molybdate [extracellular] ⇌ Molybdate [periplasm]. molybdate transport via diffusion (extracellular to periplasm), encoded by YPO1222.
- methanesulfonate [extracellular] ⇌ methanesulfonate [periplasm]. methanesulfonate transport via diffusion (extracellular to periplasm), encoded by YPO1222.
- Nitrous oxide [extracellular] ⇌ Nitrous oxide [periplasm]. nitrious oxide transport via diffusion (extracellular to periplasm), encoded by YPO1222.
- Nicotinate [extracellular] ⇌ Nicotinate [periplasm]. Nicotinic acid transport via diffusion (extracellular to periplasm), encoded by YPO1222.
- Sodium [extracellular] ⇌ Sodium [periplasm]. sodium transport via diffusion (extracellular to periplasm), encoded by YPO1222.
- Ammonium [extracellular] ⇌ Ammonium [periplasm]. ammonia transport via diffusion (extracellular to periplasm), encoded by YPO1222.
- nickel [extracellular] ⇌ nickel [periplasm]. nickel transport via diffusion (extracellular to periplasm), encoded by YPO1222.
- NMN [extracellular] ⇌ NMN [periplasm]. NMN transport via diffusion (extracellular to periplasm), encoded by YPO1222.
- Nitrite [extracellular] ⇌ Nitrite [periplasm]. nitrite transport via diffusion (extracellular to periplasm), encoded by YPO1222.
- Nitrate [extracellular] ⇌ Nitrate [periplasm]. nitrate transport via diffusion (extracellular to periplasm), encoded by YPO1222.
- Nitric oxide [extracellular] ⇌ Nitric oxide [periplasm]. nitric oxide transport via diffusion (extracellular to periplasm), encoded by YPO1222.
- Superoxide anion [extracellular] ⇌ Superoxide anion [periplasm]. superoxide anion transport via diffusion (extracellular to periplasm), encoded by YPO1222.
- O2 [extracellular] ⇌ O2 [periplasm]. oxygen transport via diffusion (extracellular to periplasm), encoded by YPO1222.
- octanoate (n-C8:0) [extracellular] ⇌ octanoate (n-C8:0) [periplasm]. Octanoate transport via diffusion (extracellular to periplasm), encoded by YPO1222.
- Ornithine [extracellular] ⇌ Ornithine [periplasm]. ornithine transport via diffusion (extracellular to periplasm), encoded by YPO1222.
- Orotate [extracellular] ⇌ Orotate [periplasm]. Orotate transport via diffusion (extracellular to periplasm), encoded by YPO1222.
- Phenylacetaldehyde [extracellular] ⇌ Phenylacetaldehyde [periplasm]. phenethylacetaldehyde transport via diffusion (extracellular to periplasm), encoded by YPO1222.
- Phenethylamine [extracellular] ⇌ Phenethylamine [periplasm]. phenethylamine transport via diffusion (extracellular to periplasm), encoded by YPO1222.
- L-Phenylalanine [extracellular] ⇌ L-Phenylalanine [periplasm]. L-phenylalanine transport via diffusion (extracellular to periplasm), encoded by YPO1222.
- Phosphate [extracellular] ⇌ Phosphate [periplasm]. phosphate transport via diffusion (extracellular to periplasm), encoded by YPO1222.
- (R)-Pantothenate [extracellular] ⇌ (R)-Pantothenate [periplasm]. Pantothenate transport via diffusion (extracellular to periplasm), encoded by YPO1222.
- Propanal [extracellular] ⇌ Propanal [periplasm]. propanal transport via diffusion (extracellular to periplasm), encoded by YPO1222.
- Propionate (n-C3:0) [extracellular] ⇌ Propionate (n-C3:0) [periplasm]. propionate transport via diffusion, encoded by YPO1222.
- Phenylpropanoate [extracellular] ⇌ Phenylpropanoate [periplasm]. 3-phenylpropionate transport via diffusion (extracellular to periplasm), encoded by YPO1222.
- Phosphonate [extracellular] ⇌ Phosphonate [periplasm]. Phosphonate transport via diffusion (extracellular to periplasm), encoded by YPO1222.
- L-Prolinylglycine [extracellular] ⇌ L-Prolinylglycine [periplasm]. L-Prolinylglycine transport via diffusion (extracellular to periplasm), encoded by YPO1222.
- L-Proline [extracellular] ⇌ L-Proline [periplasm]. L-proline transport via diffusion (extracellular to periplasm), encoded by YPO1222.
- psicoselysine [extracellular] ⇌ psicoselysine [periplasm]. psicoselysine transporter via diffusion (extracellular), encoded by YPO1222.
- O-Phospho-L-serine [extracellular] ⇌ O-Phospho-L-serine [periplasm]. phospho-L-serine transport via diffusion (extracellular to periplasm), encoded by YPO1222.
- Putrescine [extracellular] ⇌ Putrescine [periplasm]. putrescine transport via diffusion (extracellular to periplasm), encoded by YPO1222.
- pyruvate [extracellular] ⇌ pyruvate [periplasm]. pyruvate transport via diffusion (extracellular to periplasm), encoded by YPO1222.
- alpha-D-Ribose 5-phosphate [extracellular] ⇌ alpha-D-Ribose 5-phosphate [periplasm]. Ribose 5-phosphate transport via diffusion (extracellular to periplasm), encoded by YPO1222.
- D-Ribose [extracellular] ⇌ D-Ribose [periplasm]. ribose transport via diffusion (extracellular to periplasm), encoded by YPO1222.
- L-Rhamnose [extracellular] ⇌ L-Rhamnose [periplasm]. L-rhamnose transport via diffusion (extracellular to periplasm), encoded by YPO1222.
- D-Sorbitol [extracellular] ⇌ D-Sorbitol [periplasm]. D-sorbitol transport via diffusion (extracellular to periplasm), encoded by YPO1222.
- L-Serine [extracellular] ⇌ L-Serine [periplasm]. L-serine transport via diffusion (extracellular to periplasm), encoded by YPO1222.
- Shikimate [extracellular] ⇌ Shikimate [periplasm]. shikimate transport via diffusion (extracellular to periplasm), encoded by YPO1222.
- sulfur dioxide [extracellular] ⇌ sulfur dioxide [periplasm]. SO2 transport via diffusion (extracellular to periplasm), encoded by YPO1222.
- Sulfite [extracellular] ⇌ Sulfite [periplasm]. sulfite transport via diffusion (extracellular to periplasm), encoded by YPO1222.
- Sulfate [extracellular] ⇌ Sulfate [periplasm]. sulfate transport via diffusion (extracellular to periplasm), encoded by YPO1222.
- Spermidine [extracellular] ⇌ Spermidine [periplasm]. spermidine transport via diffusion (extracellular to periplasm), encoded by YPO1222.
- Succinate [extracellular] ⇌ Succinate [periplasm]. succinate transport via diffusion (extracellular to periplasm), encoded by YPO1222.
- sulfoacetate [extracellular] ⇌ sulfoacetate [periplasm]. sulfoaceate transport via diffusion (extracellular to periplasm), encoded by YPO1222.
- L-tartrate [extracellular] ⇌ L-tartrate [periplasm]. Tartrate transport via diffusion (extracellular to periplasm), encoded by YPO1222.
- Taurine [extracellular] ⇌ Taurine [periplasm]. taurine transport via diffusion (extracellular to periplasm), encoded by YPO1222.
- Thiocyanate [extracellular] ⇌ Thiocyanate [periplasm]. Thiocyanate transport via diffusion (extracellular to periplasm), encoded by YPO1222.
- Thymidine [extracellular] ⇌ Thymidine [periplasm]. thymidine transport via diffusion (extracellular to periplasm), encoded by YPO1222.
- Thiamin [extracellular] ⇌ Thiamin [periplasm]. Thiamine transport via diffusion (extracellular to periplasm), encoded by YPO1222.
- L-Threonine O-3-phosphate [extracellular] ⇌ L-Threonine O-3-phosphate [periplasm]. phospho-L-threonine transport via diffusion (extracellular to periplasm), encoded by YPO1222.
- L-Threonine [extracellular] ⇌ L-Threonine [periplasm]. L-threonine transport via diffusion (extracellular to periplasm), encoded by YPO1222.
- Thymine [extracellular] ⇌ Thymine [periplasm]. thymine transport via diffusion (extracellular to periplasm), encoded by YPO1222.
- Trimethylamine N-oxide [extracellular] ⇌ Trimethylamine N-oxide [periplasm]. Trimethylamine N-oxide transport via diffusion (extracellular to periplasm), encoded by YPO1222.
- trimethylamine [extracellular] ⇌ trimethylamine [periplasm]. Trimethylamine transport via diffusion (extracellular to periplasm), encoded by YPO1222.
- Trehalose [extracellular] ⇌ Trehalose [periplasm]. trehalose transport via diffusion (extracellular to periplasm), encoded by YPO1222.
- L-Tryptophan [extracellular] ⇌ L-Tryptophan [periplasm]. L-tryptophan transport via diffusion (extracellular to periplasm), encoded by YPO1222.
- Thiosulfate [extracellular] ⇌ Thiosulfate [periplasm]. thiosulfate transport via diffusion (extracellular to periplasm), encoded by YPO1222.
- tungstate [extracellular] ⇌ tungstate [periplasm]. tungstate transport via diffusion (extracellular to periplasm), encoded by YPO1222.
- Tyramine [extracellular] ⇌ Tyramine [periplasm]. tyramine transport via diffusion (extracellular to periplasm), encoded by YPO1222.
- Phosphotyrosine [extracellular] ⇌ Phosphotyrosine [periplasm]. phopho-L-tyrosine transport via diffusion (extracellular to periplasm), encoded by YPO1222.
- L-Tyrosine [extracellular] ⇌ L-Tyrosine [periplasm]. L-tyrosine transport via diffusion (extracellular to periplasm), encoded by YPO1222.
- UDP-N-acetyl-D-glucosamine [extracellular] ⇌ UDP-N-acetyl-D-glucosamine [periplasm]. UDP-N-acetyl-D-glucosamine transport via diffusion (extracellular to periplasm), encoded by YPO1222.
- UDP-N-acetyl-D-galactosamine [extracellular] ⇌ UDP-N-acetyl-D-galactosamine [periplasm]. UDP-N-acetyl-D-galactosamine transport via diffusion (extracellular to periplasm), encoded by YPO1222.
- UDPgalactose [extracellular] ⇌ UDPgalactose [periplasm]. UDPgalactose transport via diffusion (extracellular to periplasm), encoded by YPO1222.
- UDP-D-glucuronate [extracellular] ⇌ UDP-D-glucuronate [periplasm]. UDP-D-glucuronate transport via diffusion (extracellular to periplasm), encoded by YPO1222.
- UDPglucose [extracellular] ⇌ UDPglucose [periplasm]. UDPglucose transport via diffusion (extracellular to periplasm), encoded by YPO1222.
- UMP [extracellular] ⇌ UMP [periplasm]. UMP transport via diffusion (extracellular to periplasm), encoded by YPO1222.
- Uracil [extracellular] ⇌ Uracil [periplasm]. uracil transport via diffusion (extracellular to periplasm), encoded by YPO1222.
- L-Valine [extracellular] ⇌ L-Valine [periplasm]. L-valine transport via diffusion (extracellular to periplasm), encoded by YPO1222.
- Xanthine [extracellular] ⇌ Xanthine [periplasm]. xanthine transport via diffusion (extracellular to periplasm), encoded by YPO1222.
- Xanthosine 5-phosphate [extracellular] ⇌ Xanthosine 5-phosphate [periplasm]. XMP transport via diffusion (extracellular to periplasm), encoded by YPO1222.
- Xanthosine [extracellular] ⇌ Xanthosine [periplasm]. xanthosine transport via diffusion (extracellular to periplasm), encoded by YPO1222.
- D-Xylose [extracellular] ⇌ D-Xylose [periplasm]. D-xylose transport via diffusion (extracellular to periplasm), encoded by YPO1222.
- L-Xylulose [extracellular] ⇌ L-Xylulose [periplasm]. L-xylulose transport via diffusion (extracellular to periplasm), encoded by YPO1222.
- Zinc [extracellular] ⇌ Zinc [periplasm]. zinc (Zn+2) transport via diffusion (extracellular to periplasm), encoded by YPO1222.